One subsystem of AGORA2 Salmonella enterica subsp enterica serovar Enteritidis str CDC 2010K 1010, a genome-scale metabolic model of Salmonella enterica subsp enterica serovar Enteritidis str CDC 2010K 1010, version 2.01: 15 reactions and 12 genes.

- L-Aspartate 4-semialdehyde + Pyruvate <-> 4-hydroxy-tetrahydrodipicolinate + H2O + H+ in the cytosol. 4-hydroxy-tetrahydrodipicolinate synthase, encoded by 885382.3.986.peg.
- 4-hydroxy-tetrahydrodipicolinate + H+ + NADH <-> H2O + NAD+ + 2,3,4,5-Tetrahydrodipicolinate in the cytosol. 4-hydroxy-tetrahydrodipicolinate reductase, encoded by 885382.3.1904.peg.
- H2O + Succinyl-CoA + 2,3,4,5-Tetrahydrodipicolinate -> CoA + N-Succinyl-2-L-amino-6-oxoheptanedioate in the cytosol. tetrahydrodipicolinate succinylase (EC 2.3.1.117), encoded by 885382.3.2070.peg.
- 2-Oxoglutarate + N-Succinyl-LL-2,6-diaminoheptanedioate <-> L-glutamate + N-Succinyl-2-L-amino-6-oxoheptanedioate in the cytosol. succinyldiaminopimelate transaminase (EC 2.6.1.17), encoded by 885382.3.505_8.peg.
- 5-Aminopentanoate + 2-Oxoglutarate <-> L-glutamate + 5-Oxopentanoate in the cytosol. 5-aminopentanoate:2-oxoglutarate aminotransferase (EC 2.6.1.48), no gene assigned.
- H2O + NAD+ + 5-Oxopentanoate <-> Glutarate + 2 H+ + NADH in the cytosol. glutarate-semialdehyde:NAD+ oxidoreductase (EC 1.2.1.20), no gene assigned.
- ATP + CoA + Glutarate -> ADP + glutaryl-CoA(5-) + phosphate in the cytosol. glutaryl-CoA synthetase (EC 6.2.1.6), no gene assigned.
- H2O + N6-Acetyl-LL-2,6-diaminoheptanedioate <-> LL-2,6-Diaminoheptanedioate + Acetate in the cytosol. N-acetyl-L,L-diaminopimelate deacetylase (EC 3.5.1.47), encoded by 885382.3.1853_17.peg.
- LL-2,6-Diaminoheptanedioate <-> meso-2,6-Diaminoheptanedioate in the cytosol. diaminopimelate epimerase (EC 5.1.1.7), encoded by SEEE1010_RS32530.
- meso-2,6-Diaminoheptanedioate + H+ -> CO2 + L-lysine in the cytosol. diaminopimelate decarboxylase (EC 4.1.1.20), encoded by 885382.3.1151_21.peg or 885382.3.850_21.peg.
- L-lysine <-> (3S)-3,6-Diaminohexanoate in the cytosol. Lysine 2,3-aminomutase (EC 5.4.3.2), encoded by SEEE1010_RS38460.
- H+ + L-lysine -> 1,5-Diaminopentane + CO2 in the cytosol. lysine decarboxylase (EC 4.1.1.18), encoded by SEEE1010_RS28815 or SEEE1010_RS33695.
- 1,5-Diaminopentane + 2-Oxoglutarate -> L-glutamate + H2O + H+ + Piperideine in the cytosol. Cadaverine aminotranferase, no gene assigned.
- 2 H2O + NAD+ + Piperideine -> 5-Aminopentanoate + H+ + NADH in the cytosol. Piperideine dehydrogenase (EC 1.5.1), no gene assigned.
- H2O + N-Succinyl-LL-2,6-diaminoheptanedioate -> LL-2,6-Diaminoheptanedioate + Succinate in the cytosol. succinyl-diaminopimelate desuccinylase (EC 3.5.1.18), encoded by 885382.3.980.peg.

Genes: 885382.3.1904.peg, 885382.3.986.peg, 885382.3.1853_17.peg, 885382.3.1151_21.peg, 885382.3.850_21.peg, SEEE1010_RS32530, SEEE1010_RS38460, SEEE1010_RS28815, SEEE1010_RS33695, 885382.3.980.peg, 885382.3.505_8.peg, 885382.3.2070.peg

Subsystem: Lysine metabolism